pyruvate fermentation to butanoate in an organism or community that the file does not name
Subsystem of GCA_009680455.1 (dienerlab/2026_strain_course), a genome-scale metabolic model of an organism or community that the file does not name. It holds 3 reactions.

- ATP + Butyrate <-> ADP + Butanoylphosphate in the cytosol. ATP:butanoate 1-phosphotransferase (EC 2.7.2.7, 2.7.2.1, 2.7.2.15, 2.7.2.14), no gene assigned.
- H+ + ATP + Isobutyrate <-> ADP + 2-Methylpropionyl phosphate in the cytosol. ATP:branched-chain-fatty-acid 1-phosphotransferase (EC 2.7.2.7, 2.7.2.1, 2.7.2.15, 2.7.2.14), no gene assigned.
- H+ + CO2 + Acetyl-CoA + 2 Reducedferredoxin <-> Pyruvate + CoA + 2 Oxidizedferredoxin in the cytosol. pyruvate ferredoxin oxidoreductase (EC 1.2.7.1), no gene assigned.